AGORA2 Acinetobacter junii CIP 107470: Propanoate metabolism
Organism: Acinetobacter junii CIP 107470
13 reactions and 22 genes.

1. 2-Hydroxybutyrate:NAD+ Oxidoreductase (2HBO), EC 1.1.1.27
   2-Hydroxybutyrate + Nicotinamide adenine dinucleotide <=> 2-Oxobutanoate + proton + Nicotinamide adenine dinucleotide - reduced  (cytosol)
   Genes: F953_RS14945

2. Acetoacetyl Coenzyme A:Acetate Coa-Transferase (AACOAT), EC 6.2.1.16
   Acetoacetate + ATP + Coenzyme A => Acetoacetyl-CoA + AMP + Diphosphate  (cytosol)
   Genes: (F953_RS07185 or F953_RS16385) or (unknown gene and (F953_RS16385 or F953_RS07185 or F953_RS17380 or WP_004917080.1))

3. ATP:branched-chain-fatty-acid 1-phosphotransferase (BFAPT)
   ATP + proton + Isobutyrate, 2-Methylpropanoate <=> 2-Methylpropanoyl phosphate + ADP  (cytosol)
   Genes: WP_004912215.1

4. 3-Oxopropanoate:NADP+ oxidoreductase (decarboxylating, CoA-acetylating) (MMSAD5)
   Coenzyme A + 3-oxopropanoate + Nicotinamide adenine dinucleotide phosphate <=> proton + Malonyl-CoA + Nicotinamide adenine dinucleotide phosphate - reduced  (cytosol)
   Genes: asd [WP_004916583.1] or F953_RS16235

5. Malonyl CoA pyruvate carboxytransferase (MALCOAPYRCT)
   Malonyl-CoA + Pyruvate <=> Acetyl-CoA + Oxaloacetate  (cytosol)
   Genes: WP_004915106.1 or WP_004915109.1 or F953_RS14555

6. 2-Methylcitrate Synthase (MCITS), EC 2.3.3.5
   Water + Oxaloacetate + Propanoyl-CoA => 2-methylcitrate(3-) + Coenzyme A + proton  (cytosol)
   Genes: F953_RS01600

7. 2-methylcitrate dehydratase (MCITD), EC 4.2.1.79
   2-methylcitrate(3-) => (Z)-but-2-ene-1,2,3-tricarboxylate + Water  (cytosol)
   Genes: F953_RS01595

8. 2-Methylisocitrate Dehydratase (MICITDr), EC 4.2.1.99
   (Z)-but-2-ene-1,2,3-tricarboxylate + Water <=> (2S,3R)-3-hydroxybutane-1,2,3-tricarboxylate  (cytosol)
   Genes: F953_RS08305

9. methylisocitrate lyase (MCITL2), EC 4.1.3.30
   (2S,3R)-3-hydroxybutane-1,2,3-tricarboxylate <=> Pyruvate + Succinate  (cytosol)
   Genes: F953_RS01605 or WP_004907224.1

10. S 2 Methyl 3 oxopropanoyl CoA pyruvate carboxyltransferase (PYRCT)
   (S)-methylmalonyl-CoA(5-) + Pyruvate <=> Oxaloacetate + Propanoyl-CoA  (cytosol)
   Genes: F953_RS14555 or WP_004915106.1 or WP_004915109.1

11. Phosphate acetyltransferase (PTA2), EC 2.3.1.8
   hydrogenphosphate + Propanoyl-CoA => Coenzyme A + Propanoyl phosphate  (cytosol)
   Genes: F953_RS04260 or pta [WP_004909207.1]

12. Propionate kinase (PPAKr), EC 2.7.2.1
   ADP + Propanoyl phosphate <=> ATP + Propionate  (cytosol)
   Genes: F953_RS04255 or WP_004909205.1

13. Acetate Coenzyme A Ligase (ADP-Forming) (ACCOAL), EC 6.2.1.13
   ATP + Coenzyme A + Propionate => ADP + hydrogenphosphate + Propanoyl-CoA  (cytosol)
   Genes: (WP_004909871.1 or F953_RS05810) and unknown gene

Genes: F953_RS14945, F953_RS07185, F953_RS16385, F953_RS17380, WP_004917080.1, WP_004909871.1, F953_RS05810, WP_004912215.1, WP_004915106.1, WP_004915109.1, F953_RS14555, F953_RS01595, F953_RS01605, WP_004907224.1, F953_RS01600, F953_RS08305, asd, F953_RS16235, F953_RS04255, WP_004909205.1, F953_RS04260, pta